Pathway: Valine, leucine and isoleucine biosynthesis - Klebsiella pneumoniae 34618
KEGG pathway kpnu00290
Organism: Klebsiella pneumoniae 34618 (Prokaryotes > Bacteria > Enterobacteria > Klebsiella)
Derived from the reference map by orthology, which does not show that the pathway is active here.
Class: Metabolism > Amino acid metabolism

Valine/isoleucine biosynthesis, pyruvate => valine / 2-oxobutanoate => isoleucine (module M00019, complete in this genome)
Step 1: Pyruvate => (S)-2-Acetolactate. (S)-2-Acetolactate + CO2 <=> 2 Pyruvate (R00226, EC 2.2.1.6). Catalysed by acetolactate synthase I/II/III large subunit: LI86_00165, LI86_04295, LI86_05670, LI86_25945, LI86_22330, LI86_11070; acetolactate synthase I/III small subunit: LI86_00170, ilvH (LI86_22325); acetolactate synthase II small subunit: ilvM (LI86_25940).
Step 2: (S)-2-Acetolactate <=> 3-Hydroxy-3-methyl-2-oxobutanoic acid (R05071, EC 1.1.1.86). Catalysed by ketol-acid reductoisomerase: LI86_25915.
Step 3: 3-Hydroxy-3-methyl-2-oxobutanoic acid <=> (R)-2,3-Dihydroxy-3-methylbutanoate. (R)-2,3-Dihydroxy-3-methylbutanoate + NADP+ <=> 3-Hydroxy-3-methyl-2-oxobutanoic acid + NADPH + H+ (R04440, EC 1.1.1.86). Catalysed by ketol-acid reductoisomerase: LI86_25915.
- Alternative to steps 2-3: (S)-2-Acetolactate => (R)-2,3-Dihydroxy-3-methylbutanoate. (R)-2,3-Dihydroxy-3-methylbutanoate + NADP+ <=> (S)-2-Acetolactate + NADPH + H+ (R04439, EC 1.1.1.86). Catalysed by ketol-acid reductoisomerase: LI86_25915.
Step 4: (R)-2,3-Dihydroxy-3-methylbutanoate => 3-Methyl-2-oxobutanoic acid. (R)-2,3-Dihydroxy-3-methylbutanoate <=> 3-Methyl-2-oxobutanoic acid + H2O (R04441, EC 4.2.1.9). Catalysed by dihydroxy-acid dehydratase: LI86_25930.
Step 5: 3-Methyl-2-oxobutanoic acid => L-Valine. L-Valine + 2-Oxoglutarate <=> 3-Methyl-2-oxobutanoic acid + L-Glutamate (R01214, EC 2.6.1.42). Catalysed by branched-chain amino acid aminotransferase: LI86_25935.
Step 6: New starting compound: 2-Oxobutanoate => (S)-2-Aceto-2-hydroxybutanoate. Pyruvate + 2-Oxobutanoate <=> (S)-2-Aceto-2-hydroxybutanoate + CO2 (R08648, EC 2.2.1.6). Catalysed by acetolactate synthase I/II/III large subunit: LI86_00165, LI86_04295, LI86_05670, LI86_25945, LI86_22330, LI86_11070; acetolactate synthase I/III small subunit: LI86_00170, ilvH; acetolactate synthase II small subunit: ilvM.
Step 7: (S)-2-Aceto-2-hydroxybutanoate <=> (R)-3-Hydroxy-3-methyl-2-oxopentanoate (R05069, EC 1.1.1.86). Catalysed by ketol-acid reductoisomerase: LI86_25915.
Step 8: (R)-3-Hydroxy-3-methyl-2-oxopentanoate <=> (R)-2,3-Dihydroxy-3-methylpentanoate. (R)-2,3-Dihydroxy-3-methylpentanoate + NADP+ <=> (R)-3-Hydroxy-3-methyl-2-oxopentanoate + NADPH + H+ (R05068, EC 1.1.1.86). Catalysed by ketol-acid reductoisomerase: LI86_25915.
Step 9: (R)-2,3-Dihydroxy-3-methylpentanoate => (S)-3-Methyl-2-oxopentanoic acid. (R)-2,3-Dihydroxy-3-methylpentanoate <=> (S)-3-Methyl-2-oxopentanoic acid + H2O (R05070, EC 4.2.1.9). Catalysed by dihydroxy-acid dehydratase: LI86_25930.
Step 10: (S)-3-Methyl-2-oxopentanoic acid => L-Isoleucine. L-Isoleucine + 2-Oxoglutarate <=> (S)-3-Methyl-2-oxopentanoic acid + L-Glutamate (R02199, EC 2.6.1.42). Catalysed by branched-chain amino acid aminotransferase: LI86_25935.

Leucine biosynthesis, 2-oxoisovalerate => 2-oxoisocaproate (module M00432, complete in this genome)
Step 1: 3-Methyl-2-oxobutanoic acid + Acetyl-CoA => alpha-Isopropylmalate. alpha-Isopropylmalate + CoA <=> Acetyl-CoA + 3-Methyl-2-oxobutanoic acid + H2O (R01213, EC 2.3.3.13). Catalysed by 2-isopropylmalate synthase: LI86_22345, LI86_06025.
Step 2: alpha-Isopropylmalate <=> (2R,3S)-3-Isopropylmalate. alpha-Isopropylmalate <=> 2-Isopropylmaleate + H2O (R03968, EC 4.2.1.33). Catalysed by 3-isopropylmalate/(R)-2-methylmalate dehydratase large subunit: LI86_22355; 3-isopropylmalate/(R)-2-methylmalate dehydratase small subunit: leuD (LI86_22360). Then: (2R,3S)-3-Isopropylmalate <=> 2-Isopropylmaleate + H2O (R04001, EC 4.2.1.33). Catalysed by 3-isopropylmalate/(R)-2-methylmalate dehydratase large subunit: LI86_22355; 3-isopropylmalate/(R)-2-methylmalate dehydratase small subunit: leuD.
Step 3: (2R,3S)-3-Isopropylmalate => 4-Methyl-2-oxopentanoate. (2R,3S)-3-Isopropylmalate + NAD+ <=> (2S)-2-Isopropyl-3-oxosuccinate + NADH + H+ (R04426, EC 1.1.1.85). Catalysed by 3-isopropylmalate dehydrogenase: LI86_22350. Then: 4-Methyl-2-oxopentanoate + CO2 <=> (2S)-2-Isopropyl-3-oxosuccinate (R01652). Non-enzymatic.

Isoleucine biosynthesis, pyruvate => 2-oxobutanoate (module M00535, partly present)
Step 1: Pyruvate => (R)-2-Methylmalate. Reaction R07399. No gene is listed for this step.
Step 2: (R)-2-Methylmalate => 2-Methylmaleate. (R)-2-Methylmalate <=> 2-Methylmaleate + H2O (R03896, EC 4.2.1.35). Catalysed by 3-isopropylmalate/(R)-2-methylmalate dehydratase large subunit: LI86_22355; 3-isopropylmalate/(R)-2-methylmalate dehydratase small subunit: leuD.
Step 3: 2-Methylmaleate => D-erythro-3-Methylmalate. 2-Methylmaleate + H2O <=> D-erythro-3-Methylmalate (R03898, EC 4.2.1.35). Catalysed by 3-isopropylmalate/(R)-2-methylmalate dehydratase large subunit: LI86_22355; 3-isopropylmalate/(R)-2-methylmalate dehydratase small subunit: leuD.
Step 4: D-erythro-3-Methylmalate => 2-Oxobutanoate. 2-Oxobutanoate + CO2 + NADH + H+ <=> D-erythro-3-Methylmalate + NAD+ (R00994, EC 1.1.1.85). Catalysed by 3-isopropylmalate dehydrogenase: LI86_22350.

Further reactions
- L-Threonine => 2-Oxobutanoate. L-Threonine <=> 2-Oxobutanoate + Ammonia (R00996, EC 4.3.1.19). Catalysed by threonine dehydratase: LI86_09825, LI86_25925.
- 3-Methyl-2-oxobutanoic acid <=> L-Valine. L-Valine + Pyruvate <=> 3-Methyl-2-oxobutanoic acid + L-Alanine (R01215, EC 2.6.1.66). Catalysed by valine--pyruvate aminotransferase: avtA (LI86_00890); alanine-synthesizing transaminase: LI86_07670.
- L-Leucine <=> 4-Methyl-2-oxopentanoate. L-Leucine + 2-Oxoglutarate <=> 4-Methyl-2-oxopentanoate + L-Glutamate (R01090, EC 2.6.1.42). Catalysed by branched-chain amino acid aminotransferase: LI86_25935.

Modules complete in this genome
- Valine/isoleucine biosynthesis, pyruvate => valine / 2-oxobutanoate => isoleucine (M00019)
- Isoleucine biosynthesis, threonine => 2-oxobutanoate => isoleucine (M00570)
- Leucine biosynthesis, 2-oxoisovalerate => 2-oxoisocaproate (M00432)
